1-Acyl-sn-glycero-3-phosphoglycerol (N-C18:0) metabolism (SMP0684753)

Organism: Bacteroides finegoldii
Category: Metabolite Pathway / Metabolic
Propagated by homology from SMP0653507

Description:
The metabolism of 1-Acyl-sn-glycero-3-phosphoethanolamine compounds represents a tightly coordinated sequence of biosynthetic and degradative processes that connect lipid metabolism with central carbon pathways such as glycolysis. The pathway typically begins with the formation of glycerol 3-phosphate, generated through the NADPH-dependent reduction of dihydroxyacetone phosphate (DHAP) by glycerol-3-phosphate dehydrogenase, linking the lipid pathway to glycolytic intermediates. This glycerol 3-phosphate then serves as a foundational scaffold for phospholipid biosynthesis. In the first acylation step, glycerol-3-phosphate acyltransferase transfers an acyl group from a corresponding acyl-CoA (such as lauroyl-, myristoyl-, or palmitoyl-CoA) to the sn-1 position, producing a lysophosphatidic acid (LysoPA) species. A second acyl chain, typically unsaturated, is added at the sn-2 position by 1-acylglycerol-3-phosphate O-acyltransferase, forming a fully acylated phosphatidic acid (PA). This PA is then activated by CDP-diglyceride synthetase using cytidine triphosphate (CTP) to yield CDP-diacylglycerol (CDP-DG), a key intermediate in the biosynthesis of phospholipids. Through the action of phosphatidylserine synthase, L-serine is incorporated to form phosphatidylserine (PS), which is subsequently decarboxylated by phosphatidylserine decarboxylase to produce phosphatidylethanolamine (PE). This PE can then undergo N-acylation of its ethanolamine headgroup, catalyzed by phospholipase A1, which transfers an additional acyl group (often saturated) from an acyl-CoA to form 1-Acyl-sn-glycero-3-phosphoethanolamine (N-acyl-PE). At this point, the N-acyl-PE molecule may function as a membrane-associated signaling or structural lipid. However, it can also be routed back into central metabolism. Glycerophosphoryl diester phosphodiesterase hydrolyzes the compound to yield 1-acyl-sn-glycerol 3-phosphate, ethanolamine, and a proton. The liberated ethanolamine is further catabolized by ethanolamine ammonia-lyase, which converts it into acetaldehyde and ammonia. Acetaldehyde is then oxidized by acetaldehyde dehydrogenase in the presence of NAD⁺ and Coenzyme A to form acetyl-CoA, a core metabolic intermediate that feeds directly into the TCA cycle or glycolysis via the acetyl-CoA.